One subsystem of KBase model GCF_001484605.1, a genome-scale metabolic model of Pseudarthrobacter sulfonivorans: 19 reactions and 22 genes.
The model file names no subsystems; reactions are grouped by the subsystem or pathway that their identifiers have in BiGG, VMH, KEGG or MetaCyc, so a group may be only a fragment of its pathway.

- NADP + Pretyrosine => NADPH + CO2 + L-Tyrosine in the cytosol. L-arogenate:NADP+ oxidoreductase (EC 1.3.1.78, 1.3.1.79), encoded by AU252_RS02695.
- ATP + Shikimate <=> ADP + H+ + 3-phosphoshikimate in the cytosol. ATP:shikimate 3-phosphotransferase (EC 2.7.1.71), encoded by AU252_RS20925.
- Phosphoenolpyruvate + 3-phosphoshikimate <=> Phosphate + 5-O--1-Carboxyvinyl-3-phosphoshikimate in the cytosol. Phosphoenolpyruvate:3-phosphoshikimate 5-O-(1-carboxyvinyl)-transferase (EC 2.5.1.19), encoded by AU252_RS18500.
- 5-O--1-Carboxyvinyl-3-phosphoshikimate => Phosphate + Chorismate in the cytosol. 5-O-(1-Carboxyvinyl)-3-phosphoshikimate phosphate-lyase (chorismate-forming) (EC 4.2.3.5), encoded by AU252_RS20920.
- L-Glutamine + Chorismate => Pyruvate + L-Glutamate + H+ + Anthranilate in the cytosol. Chorismate pyruvate-lyase (amino-accepting) (EC 4.1.3.27), encoded by AU252_RS10235 and AU252_RS01950.
- Anthranilate + PRPP => PPi + H+ + N-5-phosphoribosyl-anthranilate in the cytosol. N-(5-Phospho-D-ribosyl)anthranilate:pyrophosphate phosphoribosyl-transferase (EC 2.4.2.18), encoded by AU252_RS21420.
- N-5-phosphoribosyl-anthranilate <=> 1-(2-carboxyphenylamino)-1-deoxyribulose 5-phosphate in the cytosol. N-(5-Phospho-beta-D-ribosyl)anthranilate ketol-isomerase (EC 5.3.1.24), encoded by AU252_RS12125.
- H+ + 1-(2-carboxyphenylamino)-1-deoxyribulose 5-phosphate => H2O + CO2 + Indoleglycerol phosphate in the cytosol. 1-(2-Carboxyphenylamino)-1-deoxy-D-ribulose-5-phosphate carboxy-lyase(cyclizing) (EC 4.1.1.48), encoded by AU252_RS01935.
- Indoleglycerol phosphate <=> Glyceraldehyde3-phosphate + indol in the cytosol. (1S,2R)-1-C-(indol-3-yl)glycerol 3-phosphate D-glyceraldehyde-3-phosphate-lyase (EC 4.1.2.8, 4.2.1.20), encoded by AU252_RS01925.
- L-Serine + indol => H2O + L-Tryptophan in the cytosol. L-serine hydro-lyase (adding indole; L-tryptophan-forming) (EC 4.2.1.122, 4.2.1.20), encoded by AU252_RS01925.
- NH3 + Chorismate => H2O + Pyruvate + H+ + Anthranilate in the cytosol. chorismate pyruvate-lyase (amino-accepting; anthranilate-forming) (EC 4.1.3.27), encoded by AU252_RS10235 and AU252_RS01950.
- Chorismate => Prephenate in the cytosol. Chorismate pyruvatemutase (EC 5.4.99.5), no gene assigned.
- H+ + Prephenate => H2O + CO2 + Phenylpyruvate in the cytosol. prephenate hydro-lyase (decarboxylating; phenylpyruvate-forming) (EC 4.2.1.51, 4.2.1.91), encoded by AU252_RS11905 and AU252_RS09030.
- Oxaloacetate + Pretyrosine <=> L-Aspartate + Prephenate in the cytosol. L-arogenate:2-oxoglutarate aminotransferase (EC 2.6.1.57, 2.6.1.78), encoded by AU252_RS20480 or (AU252_RS05230 and AU252_RS10875).
- NADP + Shikimate <=> NADPH + H+ + 3-Dehydroshikimate in the cytosol. Shikimate:NADP+ 3-oxidoreductase (EC 1.1.1.25, 1.1.1.282), encoded by AU252_RS20915 or AU252_RS10730 or AU252_RS17365.
- H2O + Phosphoenolpyruvate + D-Erythrose4-phosphate => Phosphate + DAHP in the cytosol. Phosphoenolpyruvate:D-erythrose-4-phosphate C-(1-carboxyvinyl)transferase (phosphate hydrolysing, 2-carboxy-2-oxoethyl-forming) (EC 2.5.1.54, 4.1.2.15), encoded by AU252_RS14800 and AU252_RS02595.
- DAHP => Phosphate + 5-Dehydroquinate in the cytosol. 2-Dehydro-3-deoxy-D-arabino-heptonate 7-phosphate phosphate-lyase (cyclyzing) (EC 4.2.3.4), encoded by AU252_RS20930.
- 5-Dehydroquinate => H2O + 3-Dehydroshikimate in the cytosol. 3-Dehydroquinate hydro-lyase (EC 4.2.1.10), encoded by AU252_RS14380.
- NAD + Pretyrosine => NADH + CO2 + L-Tyrosine in the cytosol. L-arogenate:NAD+ oxidoreductase (EC 1.3.1.43, 1.3.1.79), encoded by AU252_RS02695.

Subsystem: Phenylalanine, tyrosine and tryptophan biosynthesis